Glutathione metabolism in Bordetella bronchiseptica 253
Subsystem of Path2Models BMID000000142788, a genome-scale metabolic model of Bordetella bronchiseptica 253. It holds 12 reactions and 23 genes.
The model assigns no subsystems; reactions are grouped by the KEGG pathway of their KEGG reaction, so a group may be only a fragment of its pathway. Arrows are two-way because the pipeline did not curate directions.

1. (5-Glutamyl)-peptide:amino-acid 5-glutamyltransferase (MNXR48635_i), EC 2.3.2.2
   H2O + R-S-Glutathione <-> H(+) + R-S-Cysteinylglycine + L-glutamate  (intracellular)
   Genes: BN112_0333 or BN112_1858 or BN112_2465 or BN112_4172 or BN112_4192 or BN112_4353 or BN112_4439
   KEGG R03916

2. R04951 (MNXR15854_i), EC 3.4.11.1, 3.4.11.2, 3.4.11.23, 3.4.13.-
   H2O + R-S-Cysteinylglycine <-> S-alkyl-L-cysteine + glycine  (intracellular)
   Genes: BN112_1585 or BN112_4679
   KEGG R04951

3. gamma-L-glutamyl-L-cysteine:glycine ligase (ADP-forming) (MNXR2832_i), EC 6.3.2.3
   H(+) + glutathione + ADP + phosphate <-> glycine + ATP + L-gamma-glutamyl-L-cysteinate(1-)  (intracellular)
   Genes: BN112_1365
   KEGG R00497

4. L-glutamate:L-cysteine gamma-ligase (ADP-forming) (MNXR32879_i), EC 6.3.2.2
   H(+) + L-gamma-glutamyl-L-cysteinate(1-) + ADP + phosphate <-> ATP + L-cysteine zwitterion + L-glutamate  (intracellular)
   Genes: BN112_3862
   KEGG R00894

5. L-cysteinylglycine dipeptidase (MNXR718_i), EC 3.4.11.1, 3.4.11.2, 3.4.11.23, 3.4.13.-, 3.4.13.18, 3.4.13.3
   H2O + L-cysteinylglycine <-> glycine + L-cysteine zwitterion  (intracellular)
   Genes: BN112_1585 or BN112_4679
   KEGG R00899

6. glutathione gamma-glutamylaminopeptidase (MNXR31648_i), EC 2.3.2.2, 3.4.11.4, 3.4.19.13
   H2O + glutathione <-> L-cysteinylglycine + L-glutamate  (intracellular)
   Genes: BN112_0333 or BN112_1858 or BN112_2465 or BN112_4172 or BN112_4192 or BN112_4353 or BN112_4439
   KEGG R00494

7. glutathione:L-amino-acid 5-glutamyltransferase (MNXR54737_i), EC 2.3.2.2
   H(+) + an L-amino acid + glutathione <-> 5-L-glutamyl amino acid + L-cysteinylglycine  (intracellular)
   Genes: BN112_0333 or BN112_1858 or BN112_2465 or BN112_4172 or BN112_4192 or BN112_4353 or BN112_4439
   KEGG R01262

8. 5-oxo-L-proline amidohydrolase (ATP-hydrolysing) (MNXR33124_i), EC 3.5.2.9
   2 H2O + ATP + 5-oxo-L-prolinate <-> H(+) + ADP + L-glutamate + phosphate  (intracellular)
   Genes: BN112_0780
   KEGG R00251

9. Isocitrate:NADP+ oxidoreductase (decarboxylating) (MNXR31729_i), EC 1.1.1.42
   CO(2) + 2-oxoglutarate + NADPH <-> NADP(+) + isocitrate(3-)  (intracellular)
   Genes: BN112_4492
   KEGG R00267

10. glutathione:NADP+ oxidoreductase (MNXR2826_i), EC 1.6.4.2, 1.8.1.7
   H(+) + glutathione disulfide(2-) + NADPH <-> NADP(+) + 2 glutathione  (intracellular)
   Genes: BN112_0249
   KEGG R00115

11. glutathione:hydrogen-peroxide oxidoreductase (MNXR2828_i), EC 1.11.1.9
   hydrogen peroxide + 2 glutathione <-> glutathione disulfide(2-) + 2 H2O  (intracellular)
   Genes: BN112_0689
   KEGG R00274

12. RX:glutathione R-transferase (MNXR51629_i), EC 2.5.1.18
   hexyl group + R-S-Glutathione <-> glutathione + RX  (intracellular)
   Genes: BN112_0252 or BN112_0559 or BN112_0690 or BN112_0705 or BN112_1563 or BN112_2762 or BN112_2970 or BN112_3338
   KEGG R03522